One subsystem of blankName (saracardoso/Metabolic_Models), a genome-scale metabolic model of Homo sapiens: 118 reactions and 159 genes.

- dUDP + H2O → dUMP + H+ + Pi in the cytosol. MAR03965 (EC 3.6.1.23), encoded by DUT.
- ADP + dUDP ⇌ ATP + dUMP in the cytosol. MAR03968 (EC 2.7.4.9), encoded by DTYMK.
- ATP + H2O → AMP + H+ + PPi in the mitochondria. MAR03966 (EC 3.6.1.19), encoded by ITPA.
- CDP + GDP ⇌ CMP + GTP in the cytosol. MAR03967 (EC 2.7.4.14), encoded by CMPK1.
- ADP + H2O → AMP + H+ + Pi in the extracellular. MAR03999 (EC 3.6.1.5), encoded by ENTPD1 or ENTPD3 or ENTPD8. PMID 11278936. Closed in the default model.
- ADP + CDP ⇌ ATP + CMP in the cytosol. MAR04024 (EC 2.7.4.14, 2.7.4.25), encoded by CMPK1. PMID 10462544, 11912132, 132087, 7581800, 8867780.
- ADP + CDP ⇌ ATP + CMP in the mitochondria. MAR04026 (EC 2.7.4.14), encoded by CMPK2. PMID 10462544, 11912132, 132087, 7581800, 8867780.
- ATP + thymidine → ADP + dTMP + H+ in the cytosol. MAR04054 (EC 2.7.1.21), encoded by TK1. PMID 1063125, 14519855, 3457791.
- H2O + UTP → H+ + Pi + UDP in the extracellular. MAR04061 (EC 3.6.1.39, 3.6.1.5), encoded by ENTPD1 or ENTPD3 or ENTPD8. PMID 15652174, 16752921, 17095758.
- adenosine + ATP → ADP + AMP + H+ in the mitochondria. MAR04083, encoded by ADK or DCK.
- GTP + H2O → GDP + H+ + Pi in the extracellular. MAR04136 (EC 3.6.5.1, 3.6.5.2, 3.6.5.3, 3.6.5.4, 3.6.5.5, 3.6.5.6), encoded by ENTPD2 or DNM2 or DNM1L or EEF1A2 or DNM1 or ENTPD1 or EFL1 or EEF1A1 or GFM2 or EEF2 or ENTPD3 or GFM1 or CANT1 or TUFM or ENTPD5 or ENTPD8 or ENTPD4 or ENTPD6 or DNM3. PMID 15652174, 16752921, 17095758.
- ATP + cytidine → ADP + CMP + H+ in the cytosol. MAR04180 (EC 2.7.1.48), encoded by UCK1 or UCK2 or UCKL1. PMID 132087, 64250.
- ATP + H+ + sulfate → adenylyl sulfate + PPi in the cytosol. MAR04185 (EC 2.7.7.4), encoded by PAPSS1 or PAPSS2. PMID 10679223. Closed in the default model.
- adenylyl sulfate + ATP → ADP + H+ + PAPS in the cytosol. MAR04186 (EC 2.7.1.25), encoded by PAPSS1 or PAPSS2. PMID 10679223, 11931637. Closed in the default model.
- H2O + IDP → H+ + IMP + Pi in the extracellular. MAR04342 (EC 3.6.1.5, 3.6.1.6), encoded by ENTPD2 or ENTPD1 or ENTPD3 or CANT1 or ENTPD5 or ENTPD8 or ENTPD4 or ENTPD6. PMID 15652174, 16752921, 17095758. Closed in the default model.
- 5,6-Dihydrouracil + NAD+ ⇌ H+ + NADH + uracil in the cytosol. MAR04344 (EC 1.3.1.1), no gene assigned. PMID 1260500.
- 2-deoxy-D-ribose-1-phosphate + uracil ⇌ deoxyuridine + Pi in the cytosol. MAR04680 (EC 2.4.2.3), encoded by UPP2 or UPP1. PMID 14038100, 14156740, 6198074, 7838140.
- ATP + deoxyuridine → ADP + dUMP + H+ in the cytosol. MAR04641 (EC 2.7.1.21), encoded by TK1. PMID 1063125, 16630572, 3457791. Closed in the default model.
- ATP + thymidine → ADP + dTMP + H+ in the mitochondria. MAR04483 (EC 2.7.1.21), encoded by TK2. PMID 1063125, 14519855, 3457791.
- dCDP + H2O → dCMP + H+ + Pi in the cytosol. MAR04516 (EC 3.6.1.12), encoded by DCTPP1. PMID 6121703. Closed in the default model.
- dCMP + H2O → dUMP + NH3 in the cytosol. MAR04507 (EC 3.5.4.12), encoded by DCTD. PMID 8448179.
- dCDP + dGDP ⇌ dCMP + dGTP in the cytosol. MAR08450 (EC 2.7.4.14), encoded by CMPK1.
- 2 dCDP ⇌ dCMP + dCTP in the cytosol. MAR08452 (EC 2.7.4.14), encoded by CMPK1.
- dADP + dCDP ⇌ dATP + dCMP in the cytosol. MAR08454 (EC 2.7.4.14), encoded by CMPK1.
- 0.3 dATP + 0.2 dCTP + 0.2 dGTP + 0.3 dTTP → DNA + PPi in the cytosol. MAR07160 (EC 2.7.7.7), encoded by (POLE4 and POLE3) or (POLD1 and POLD3 and POLD2 and POLD4) or (POLA2 and POLA1) or (POLA2 and POLD1 and POLD3 and POLE2 and POLA1 and POLD2 and POLE4 and POLE3 and POLD4 and POLE) or REV3L or POLQ or POLB or POLI or RFC5 or TENT4A or POLK or POLM or POLN or MYBBP1A or POLG or POLL or POLH or POLG2.
- DNA + H2O → 0.3 dAMP + 0.2 dCMP + 0.2 dGMP + 0.3 dTMP + H+ in the cytosol. MAR07163 (EC 3.1.11.2), encoded by (RAD1 and RAD9A) or ATRIP or TREX2 or TREX1. Closed in the default model.
- dCDP + UDP ⇌ dCMP + UTP in the cytosol. MAR08456 (EC 2.7.4.14), encoded by CMPK1.
- CDP + dCDP ⇌ CTP + dCMP in the cytosol. MAR08463 (EC 2.7.4.14), encoded by CMPK1.
- 0.18 ATP + 0.3 CTP + 0.34 GTP + 0.18 UTP → PPi + RNA in the cytosol. MAR07161 (EC 2.7.7.6, 2.7.7.19, 2.7.7.52), encoded by (POLR3G or POLR3GL) and (PAPOLA or PAPOLG or TENT2 or PAPOLB) and (TUT7 or TUT4 or TUT1) and POLR2J and POLR3B and POLR2B and POLR3E and POLR1H and POLR1A and POLR2E and POLRMT and POLR2F and POLR3H and POLR2C and POLR2I and MTPAP and POLR1B and POLR3F and POLR1E and POLR2D and POLR2K and POLR3A and POLR3K and POLR2H and POLR2G and POLR3D and POLR1C and POLR2L and POLR2A and POLR3C and POLR1D. Closed in the default model.
- H2O + RNA → 0.18 AMP + 0.3 CMP + 0.34 GMP + H+ + 0.18 UMP in the cytosol. MAR07164 (EC 3.1.11.2), encoded by (RAD1 and RAD9A) or ATRIP or TREX2 or TREX1. Closed in the default model.
- CDP + UDP ⇌ CTP + UMP in the cytosol. MAR07863 (EC 2.7.4.14), encoded by CMPK1.
- 2 CDP ⇌ CMP + CTP in the cytosol. MAR08465 (EC 2.7.4.14), encoded by CMPK1.
- 2 UDP ⇌ UMP + UTP in the cytosol. MAR07865 (EC 2.7.4.14), encoded by CMPK1.
- GDP + UDP ⇌ GTP + UMP in the cytosol. MAR07867 (EC 2.7.4.14), encoded by CMPK1.
- dADP + UDP ⇌ dATP + UMP in the cytosol. MAR07869 (EC 2.7.4.14), encoded by CMPK1.
- CDP + dADP ⇌ CMP + dATP in the cytosol. MAR08469 (EC 2.7.4.14), encoded by CMPK1.
- dCDP + UDP ⇌ dCTP + UMP in the cytosol. MAR07871 (EC 2.7.4.14), encoded by CMPK1.
- CDP + dCDP ⇌ CMP + dCTP in the cytosol. MAR08471 (EC 2.7.4.14), encoded by CMPK1.
- dGDP + UDP ⇌ dGTP + UMP in the cytosol. MAR07873 (EC 2.7.4.14), encoded by CMPK1.
- CDP + dGDP ⇌ CMP + dGTP in the cytosol. MAR08448 (EC 2.7.4.14), encoded by CMPK1.
- CDP + UDP ⇌ CMP + UTP in the cytosol. MAR08467 (EC 2.7.4.14), encoded by CMPK1.
- ATP + deoxyguanosine → ADP + dGMP + H+ in the mitochondria. MAR04601 (EC 2.7.1.113), encoded by DGUOK. PMID 15748706.
- dADP + dGDP ⇌ dATP + dGMP in the mitochondria. MAR08481, no gene assigned.
- ATP + deoxyadenosine → ADP + dAMP + H+ in the cytosol. MAR04633 (EC 2.7.1.76), encoded by ADA. PMID 11812127, 202960.
- 10-formyl-THF + GAR → H+ + N-formyl-GAR + THF in the cytosol. MAR04806 (EC 2.1.2.2), encoded by GART. PMID 11381136, 4084560, 9265631.
- guanosine + H2O → NH3 + xanthosine in the cytosol. MAR05394 (EC 3.5.4.15), no gene assigned. PMID 10348987, 14725335. Closed in the default model.
- 0.18 ADP + 0.3 CDP + 0.34 GDP + 0.18 UDP → Pi + RNA in the cytosol. MAR07162 (EC 2.7.7.8), encoded by (POLR3G or POLR3GL) and (PAPOLA or PAPOLG or TENT2 or PAPOLB) and (TUT7 or TUT4 or TUT1) and POLR2J and POLR3B and POLR2B and POLR3E and POLR1H and POLR1A and POLR2E and POLRMT and POLR2F and POLR3H and POLR2C and POLR2I and MTPAP and POLR1B and POLR3F and POLR1E and POLR2D and POLR2K and POLR3A and POLR3K and POLR2H and POLR2G and POLR3D and POLR1C and POLR2L and POLR2A and POLR3C and POLR1D.
- AMP + H2O → adenosine + Pi in the lysosome. MAR07713 (EC 3.1.3.5), encoded by NT5C2 or NT5C1A or NT5C3A or NT5C or NT5E or NT5C3B or NT5C1B or NT5M or NT5C1B-RDH14. Closed in the default model.
- H2O + UMP → Pi + uridine in the lysosome. MAR07716 (EC 3.1.3.5), encoded by NT5C2 or NT5C1A or NT5C3A or NT5C or NT5E or NT5C3B or NT5C1B or NT5M or NT5C1B-RDH14. Closed in the default model.
- CMP + H2O → cytidine + Pi in the lysosome. MAR07721 (EC 3.1.3.5), encoded by NT5C2 or NT5C1A or NT5C3A or NT5C or NT5E or NT5C3B or NT5C1B or NT5M or NT5C1B-RDH14. Closed in the default model.
- dTMP + H2O → Pi + thymidine in the lysosome. MAR07725 (EC 3.1.3.-), encoded by NT5C2 or NT5C1A or NT5C3A or NT5C or NT5E or NT5C3B or NT5C1B or NT5M or NT5C1B-RDH14. Closed in the default model.
- GMP + H2O → guanosine + Pi in the lysosome. MAR07728 (EC 3.1.3.5), encoded by NT5C2 or NT5C1A or NT5C3A or NT5C or NT5E or NT5C3B or NT5C1B or NT5M or NT5C1B-RDH14. Closed in the default model.
- ADP + GDP → AMP + GTP in the cytosol. MAR07800 (EC 2.7.4.3), encoded by AK5. Closed in the default model.
- ADP + GDP ⇌ AMP + GTP in the mitochondria. MAR07801 (EC 2.7.4.10), encoded by AK3.
- 2 dADP → dAMP + dATP in the cytosol. MAR07802 (EC 2.7.4.3), encoded by AK5. Closed in the default model.
- 2 UDP ⇌ UMP + UTP in the nucleus. MAR07866 (EC 2.7.4.14), encoded by CMPK1.
- CDP + UDP ⇌ CTP + UMP in the nucleus. MAR07864 (EC 2.7.4.14), encoded by CMPK1.
- ADP + CTP → ATP + CDP in the nucleus. MAR07885 (EC 2.7.4.6), encoded by NME1-NME2 or NME1 or NME2. Closed in the default model.
- CDP + dGDP ⇌ CMP + dGTP in the nucleus. MAR08449 (EC 2.7.4.14), encoded by CMPK1.
- dGDP + UDP ⇌ dGTP + UMP in the nucleus. MAR07874 (EC 2.7.4.14), encoded by CMPK1.
- ADP + dGTP → ATP + dGDP in the nucleus. MAR07888 (EC 2.7.4.6), encoded by NME1-NME2 or NME1 or NME2. Closed in the default model.
- dCDP + dGDP ⇌ dCMP + dGTP in the nucleus. MAR08451 (EC 2.7.4.14), encoded by CMPK1.
- 2 dCDP ⇌ dCMP + dCTP in the nucleus. MAR08453 (EC 2.7.4.14), encoded by CMPK1.
- dADP + dCDP ⇌ dATP + dCMP in the nucleus. MAR08455 (EC 2.7.4.14), encoded by CMPK1.
- dADP + UDP ⇌ dATP + UMP in the nucleus. MAR07870 (EC 2.7.4.14), encoded by CMPK1.
- ADP + dATP → ATP + dADP in the nucleus. MAR07892 (EC 2.7.4.6), encoded by NME1-NME2 or NME1 or NME2. Closed in the default model.
- CDP + dADP ⇌ CMP + dATP in the nucleus. MAR08470 (EC 2.7.4.14), encoded by CMPK1.
- GDP + UDP ⇌ GTP + UMP in the nucleus. MAR07868 (EC 2.7.4.14), encoded by CMPK1.
- dCDP + UDP ⇌ dCTP + UMP in the nucleus. MAR07872 (EC 2.7.4.14), encoded by CMPK1.
- ADP + dCTP → ATP + dCDP in the nucleus. MAR07891 (EC 2.7.4.6), encoded by NME1-NME2 or NME1 or NME2. Closed in the default model.
- dCDP + UDP ⇌ dCMP + UTP in the nucleus. MAR08457 (EC 2.7.4.14), encoded by CMPK1.
- ADP + dCDP ⇌ ATP + dCMP in the nucleus. MAR08459 (EC 2.7.4.14), encoded by CMPK1.
- CDP + dCDP ⇌ CTP + dCMP in the nucleus. MAR08460 (EC 2.7.4.14), encoded by CMPK1.
- 2 CDP ⇌ CMP + CTP in the nucleus. MAR08466 (EC 2.7.4.14), encoded by CMPK1.
- dCDP + GDP ⇌ dCMP + GTP in the nucleus. MAR08462 (EC 2.7.4.14), encoded by CMPK1.
- ADP + dCMP + H+ ⇌ ATP + deoxycytidine in the nucleus. MAR08478 (EC 2.7.1.74), encoded by DCK.
- dCMP + H+ + UDP ⇌ deoxycytidine + UTP in the nucleus. MAR08479 (EC 2.7.1.74), encoded by DCK.
- deoxycytidine + H2O → deoxyuridine + NH3 in the nucleus. MAR08480 (EC 3.5.4.5), encoded by AICDA. Closed in the default model.
- ADP + UTP → ATP + UDP in the nucleus. MAR07884 (EC 2.7.4.6), encoded by NME1-NME2 or NME1 or NME2. Closed in the default model.
- CDP + UDP ⇌ CMP + UTP in the nucleus. MAR08468 (EC 2.7.4.14), encoded by CMPK1.
- CDP + dCDP ⇌ CMP + dCTP in the nucleus. MAR08472 (EC 2.7.4.14), encoded by CMPK1.
- ADP + UDP ⇌ ATP + UMP in the nucleus. MAR07876 (EC 2.7.4.14), encoded by CMPK1.
- ADP + CDP ⇌ ATP + CMP in the nucleus. MAR08458 (EC 2.7.4.14), encoded by CMPK1.
- CDP + GDP ⇌ CMP + GTP in the nucleus. MAR08464 (EC 2.7.4.14), encoded by CMPK1.
- ADP + UDP → ATP + UMP in the mitochondria. MAR07875 (EC 2.7.4.14), encoded by CMPK2. Closed in the default model.
- H2O + UMP → Pi + uridine in the mitochondria. MAR07717, encoded by NT5C2 or NT5C1A or NT5C3A or NT5C or NT5E or NT5C3B or NT5C1B or NT5M or NT5C1B-RDH14. Closed in the default model.
- ADP + dITP → ATP + dIDP in the cytosol. MAR07878 (EC 2.7.4.6), encoded by NME1-NME2 or NME3 or NME4 or NME5 or NME7 or NME6 or NME1 or NME2. Closed in the default model.
- dITP + H2O → dIMP + H+ + PPi in the cytosol. MAR07879 (EC 3.6.1.19), encoded by ITPA.
- dIMP + H2O → deoxyinosine + Pi in the cytosol. MAR07880 (EC 3.1.3.-), encoded by NT5C.
- ADP + dITP → ATP + dIDP in the nucleus. MAR07881 (EC 2.7.4.6), encoded by NME1-NME2 or NME1 or NME2. Closed in the default model.
- ADP + GTP → ATP + GDP in the nucleus. MAR07882 (EC 2.7.4.6), encoded by NME1-NME2 or NME1 or NME2. Closed in the default model.
- ADP + UTP → ATP + UDP in the mitochondria. MAR07883 (EC 2.7.4.6), encoded by NME1-NME2 or NME3 or NME4 or NME5 or NME7 or AK9 or NME6 or NME1 or NME2. Closed in the default model.
- ADP + dTTP ⇌ ATP + dTDP in the mitochondria. MAR07886 (EC 2.7.4.6), encoded by NME1-NME2 or NME3 or NME4 or NME5 or NME7 or AK9 or NME6 or NME1 or NME2.
- ADP + dTTP → ATP + dTDP in the nucleus. MAR07887 (EC 2.7.4.6), encoded by NME1-NME2 or NME1 or NME2. Closed in the default model.
- ADP + dUTP → ATP + dUDP in the nucleus. MAR07889 (EC 2.7.4.6), encoded by NME1-NME2 or NME1 or NME2. Closed in the default model.
- ADP + dCTP ⇌ ATP + dCDP in the mitochondria. MAR07890 (EC 2.7.4.6), encoded by NME1-NME2 or NME3 or NME4 or NME5 or NME7 or AK9 or NME6 or NME1 or NME2.
- ADP + ITP → ATP + IDP in the nucleus. MAR07893 (EC 2.7.4.6), encoded by NME1-NME2 or NME1 or NME2. Closed in the default model.
- cGMP + H2O → GMP + H+ in the nucleus. MAR08083 (EC 3.1.4.35), encoded by PDE4A or PDE8A or PDE6C or PDE4C or PDE10A or PDE8B or PDE4D or PDE1A or PDE1B or PDE11A or PDE6A or PDE6B or IL18BP or PDE5A or PDE6H or PDE3B or PDE1C or PDE6D or PDE9A or PDE7B or PDE3A or PDE4B or PDE6G or PDE2A or PDE7A. Closed in the default model.
- cGMP + H2O → GMP + H+ in the Golgi apparatus. MAR08085 (EC 3.1.4.17), encoded by PDE4A or PDE8A or PDE6C or PDE4C or PDE10A or PDE8B or PDE4D or PDE1A or PDE1B or PDE11A or PDE6A or PDE6B or IL18BP or PDE5A or PDE6H or PDE3B or PDE1C or PDE6D or PDE9A or PDE7B or PDE3A or PDE4B or PDE6G or PDE2A or PDE7A. Closed in the default model.
- cAMP + H2O → AMP + H+ in the Golgi apparatus. MAR08087 (EC 3.1.4.17), encoded by PDE4A or PDE8A or PDE6C or PDE4C or PDE10A or PDE8B or PDE4D or PDE1A or PDE1B or PDE11A or PDE6A or PDE6B or IL18BP or PDE5A or PDE6H or PDE3B or PDE1C or PDE6D or PDE9A or PDE7B or PDE3A or PDE4B or PDE6G or PDE2A or PDE7A. Closed in the default model.
- ADP-glucose + H2O → AMP + glucose-1-phosphate + 2 H+ in the cytosol. MAR08443 (EC 3.6.1.13), encoded by NUDT5 or ADPRM or NUDT9.
- ADP-mannose + H2O → AMP + 2 H+ + mannose-1-phosphate in the cytosol. MAR08444 (EC 3.6.1.13), encoded by NUDT5 or ADPRM or NUDT9.
- ATP + cytidine → ADP + CMP + H+ in the mitochondria. MAR08445, encoded by UCK1 or UCK2 or UCKL1.
- cytidine + H2O → NH3 + uridine in the nucleus. MAR08446 (EC 3.5.4.5), encoded by AICDA. Closed in the default model.
- dCDP + GDP → dCMP + GTP in the cytosol. MAR08461 (EC 2.7.4.3), encoded by AK5. Closed in the default model.
- deoxyadenosine + H2O → deoxyinosine + NH3 in the extracellular. MAR08473 (EC 3.5.4.4), encoded by ADA.
- ATP + 2 H2O → AMP + 2 H+ + 2 Pi in the extracellular. MAR08474 (EC 3.6.1.5, 3.6.1.6, 3.6.1.42), encoded by ENTPD2 or ENTPD1 or ENTPD3 or CANT1 or ENTPD5 or ENTPD8 or ENTPD4 or ENTPD6. Closed in the default model.
- ADP + dCMP + H+ ⇌ ATP + deoxycytidine in the mitochondria. MAR08477, encoded by DCK.
- H+ + NADPH + oxidized thioredoxin → NADP+ + thioredoxin in the mitochondria. MAR08482 (EC 1.8.1.9), encoded by TXNRD2 or TXNRD3 or TXNRD1. Closed in the default model.
- dUTP + H2O → dUMP + H+ + PPi in the nucleus. MAR08483 (EC 3.6.1.23), encoded by DUT.
- H2O + UDP → H+ + Pi + UMP in the Golgi apparatus. MAR08485 (EC 3.6.1.6), encoded by CANT1 or ENTPD4 or ENTPD6.
- adenosine + Pi → adenine + ribose-1-phosphate in the cytosol. MAR08486 (EC 2.4.2.1), encoded by PNP. Closed in the default model.
- H2O + UMP → Pi + uridine in the extracellular. MAR08487 (EC 3.1.3.5), encoded by NT5C3A or NT5E. Closed in the default model.
- H2O + XTP → H+ + PPi + xanthosine-5-phosphate in the cytosol. MAR08488 (EC 3.6.1.19), encoded by ITPA.
- H2O + ITP → H+ + IMP + PPi in the cytosol. MAR08489 (EC 3.6.1.19), encoded by ITPA.
- ATP + dUMP → ADP + dUDP in the mitochondria. MAR04640 (EC 2.7.4.4, 2.7.4.9), encoded by DTYMK. PMID 13363863, 13363863.
- ATP + deoxyuridine → ADP + dUMP + H+ in the mitochondria. MAR06625 (EC 2.7.1.21), encoded by TK2. Closed in the default model.
- dUMP + H2O → deoxyuridine + Pi in the mitochondria. MAR06626 (EC 3.1.3.-), encoded by NT5C or NT5M.

Genes: DUT, ITPA, CMPK1, DTYMK, ENTPD1, ENTPD3, ENTPD8, CMPK2, TK1, ADK, DCK, ENTPD2, DNM2, DNM1L, EEF1A2, DNM1, EFL1, EEF1A1, GFM2, EEF2, GFM1, CANT1, TUFM, ENTPD5, ENTPD4, ENTPD6, DNM3, UCK1, UCK2, UCKL1, PAPSS1, PAPSS2, TK2, DCTD, DCTPP1, DGUOK, ADA, UPP2, UPP1, GART, NT5C, NT5M, POLE4, POLE3, POLD1, POLD3, POLD2, POLD4, POLA2, POLA1, POLE2, POLE, REV3L, POLQ, POLB, POLI, RFC5, TENT4A, POLK, POLM, POLN, MYBBP1A, POLG, POLL, POLH, POLG2, POLR3G, POLR3GL, PAPOLA, PAPOLG, TENT2, PAPOLB, TUT7, TUT4, TUT1, POLR2J, POLR3B, POLR2B, POLR3E, POLR1H, POLR1A, POLR2E, POLRMT, POLR2F, POLR3H, POLR2C, POLR2I, MTPAP, POLR1B, POLR3F, POLR1E, POLR2D, POLR2K, POLR3A, POLR3K, POLR2H, POLR2G, POLR3D, POLR1C, POLR2L, POLR2A, POLR3C, POLR1D, RAD1, RAD9A, ATRIP, TREX2, TREX1, NT5C2, NT5C1A, NT5C3A, NT5E, NT5C3B, NT5C1B, NT5C1B-RDH14, AK5, AK3, NME1-NME2, NME3, NME4, NME5, NME7, NME6, NME1, NME2, AK9, PDE4A, PDE8A, PDE6C, PDE4C, PDE10A, PDE8B, PDE4D, PDE1A, PDE1B, PDE11A, PDE6A, PDE6B, IL18BP, PDE5A, PDE6H, PDE3B, PDE1C, PDE6D, PDE9A, PDE7B, PDE3A, PDE4B, PDE6G, PDE2A, PDE7A, NUDT5, ADPRM, NUDT9, AICDA, TXNRD2, TXNRD3, TXNRD1, PNP

Subsystem: Nucleotide metabolism